# Microbial metabolism in diverse environments - Buchnera aphidicola JF99 (Acyrthosiphon pisum)
KEGG pathway bajc01120
Organism: Buchnera aphidicola JF99 (Acyrthosiphon pisum) (Prokaryotes > Bacteria > Enterobacteria > Buchnera)
Derived from the reference map by orthology, which does not show that the pathway is active here.
Class: Pathway map

## Pentose phosphate pathway (Pentose phosphate cycle) (module M00004, complete in this genome)
Step 1: beta-D-Glucose 6-phosphate <=> D-Glucono-1,5-lactone 6-phosphate. beta-D-Glucose 6-phosphate + NADP+ <=> D-Glucono-1,5-lactone 6-phosphate + NADPH + H+ (R02736, EC 1.1.1.363, 1.1.1.49). Catalysed by glucose-6-phosphate 1-dehydrogenase: CWS_01665. Alternatively: beta-D-Glucose 6-phosphate + NAD+ <=> D-Glucono-1,5-lactone 6-phosphate + NADH + H+ (R10907, EC 1.1.1.363). Catalysed by glucose-6-phosphate 1-dehydrogenase: CWS_01665.
Step 2: D-Glucono-1,5-lactone 6-phosphate <=> 6-Phospho-D-gluconate. D-Glucono-1,5-lactone 6-phosphate + H2O <=> 6-Phospho-D-gluconate (R02035, EC 3.1.1.31). Catalysed by 6-phosphogluconolactonase: CWS_01520.
Step 3: 6-Phospho-D-gluconate <=> D-Ribulose 5-phosphate. 6-Phospho-D-gluconate + NADP+ <=> D-Ribulose 5-phosphate + CO2 + NADPH + H+ (R01528, EC 1.1.1.44). Catalysed by 6-phosphogluconate dehydrogenase: CWS_00540. Alternatively: 6-Phospho-D-gluconate + NAD+ <=> D-Ribulose 5-phosphate + CO2 + NADH + H+ (R10221, EC 1.1.1.343). Catalysed by 6-phosphogluconate dehydrogenase: CWS_00540.
Step 4: D-Ribulose 5-phosphate <=> D-Xylulose 5-phosphate (R01529, EC 5.1.3.1). Catalysed by ribulose-phosphate 3-epimerase: CWS_02775.
Step 5: From the product of step 3: D-Ribulose 5-phosphate <=> D-Ribose 5-phosphate. D-Ribose 5-phosphate <=> D-Ribulose 5-phosphate (R01056, EC 5.3.1.6). Catalysed by ribose 5-phosphate isomerase A: CWS_02155.
Step 6: D-Ribose 5-phosphate + D-Xylulose 5-phosphate <=> Sedoheptulose 7-phosphate + D-Glyceraldehyde 3-phosphate. Sedoheptulose 7-phosphate + D-Glyceraldehyde 3-phosphate <=> D-Ribose 5-phosphate + D-Xylulose 5-phosphate (R01641, EC 2.2.1.1). Catalysed by transketolase: CWS_00460.
Step 7: Sedoheptulose 7-phosphate + D-Glyceraldehyde 3-phosphate <=> D-Erythrose 4-phosphate + D-Fructose 6-phosphate (R08575, EC 2.2.1.2). Catalysed by transaldolase: CWS_00455.
Step 8: D-Erythrose 4-phosphate + D-Xylulose 5-phosphate <=> D-Fructose 6-phosphate + D-Glyceraldehyde 3-phosphate. D-Fructose 6-phosphate + D-Glyceraldehyde 3-phosphate <=> D-Erythrose 4-phosphate + D-Xylulose 5-phosphate (R01067, EC 2.2.1.1). Catalysed by transketolase: CWS_00460.
Step 9: D-Fructose 6-phosphate <=> alpha-D-Glucose 6-phosphate. alpha-D-Glucose 6-phosphate <=> D-Fructose 6-phosphate (R13199, EC 5.3.1.9). Catalysed by glucose-6-phosphate isomerase: pgi (CWS_02945).
Step 10: alpha-D-Glucose 6-phosphate <=> beta-D-Glucose 6-phosphate (R02739, EC 5.3.1.9). Catalysed by glucose-6-phosphate isomerase: pgi.

## Assimilatory sulfate reduction, sulfate => H2S (module M00176, complete in this genome)
Step 1: Sulfate <=> Adenylyl sulfate. ATP + Sulfate <=> Diphosphate + Adenylyl sulfate (R00529, EC 2.7.7.4). Catalysed by sulfate adenylyltransferase subunit 1: CWS_02205; sulfate adenylyltransferase subunit 2: CWS_02210.
Step 2: Adenylyl sulfate <=> 3'-Phosphoadenylyl sulfate. ATP + Adenylyl sulfate <=> ADP + 3'-Phosphoadenylyl sulfate (R00509, EC 2.7.1.25). Catalysed by adenylylsulfate kinase: CWS_02200.
Step 3: 3'-Phosphoadenylyl sulfate <=> Sulfite. Thioredoxin + 3'-Phosphoadenylyl sulfate <=> Thioredoxin disulfide + Sulfite + Adenosine 3',5'-bisphosphate (R02021, EC 1.8.4.8). Catalysed by phosphoadenosine phosphosulfate reductase: CWS_02225.
Step 4: Sulfite <=> Hydrogen sulfide. Hydrogen sulfide + 3 NADP+ + 3 H2O <=> Sulfite + 3 NADPH + 3 H+ (R00858, EC 1.8.1.2). Catalysed by sulfite reductase (NADPH) flavoprotein alpha-component: CWS_02235; sulfite reductase (NADPH) hemoprotein beta-component: CWS_02230.

## Reductive pentose phosphate cycle (Calvin cycle) (module M00165, partly present)
Step 1: CO2 + D-Ribulose 1,5-bisphosphate <=> 3-Phospho-D-glycerate. Reaction R00024. No gene is listed for this step.
Step 2: 3-Phospho-D-glycerate <=> 3-Phospho-D-glyceroyl phosphate. ATP + 3-Phospho-D-glycerate <=> ADP + 3-Phospho-D-glyceroyl phosphate (R01512, EC 2.7.2.3). Catalysed by phosphoglycerate kinase: pgk (CWS_02350).
Step 3: 3-Phospho-D-glyceroyl phosphate <=> D-Glyceraldehyde 3-phosphate. D-Glyceraldehyde 3-phosphate + Orthophosphate + NAD+ <=> 3-Phospho-D-glyceroyl phosphate + NADH + H+ (R01061, EC 1.2.1.12). Catalysed by glyceraldehyde 3-phosphate dehydrogenase (phosphorylating): CWS_01550.
Step 4: D-Glyceraldehyde 3-phosphate <=> Glycerone phosphate (R01015, EC 5.3.1.1). Catalysed by triosephosphate isomerase (TIM): tpiA (CWS_01595).
Step 5: D-Glyceraldehyde 3-phosphate + Glycerone phosphate <=> D-Fructose 1,6-bisphosphate. D-Fructose 1,6-bisphosphate <=> Glycerone phosphate + D-Glyceraldehyde 3-phosphate (R01068, EC 4.1.2.13). Catalysed by fructose-bisphosphate aldolase, class II: CWS_02355.
Step 6: D-Fructose 1,6-bisphosphate <=> D-Fructose 6-phosphate. Reaction R00762. No gene is listed for this step.
Step 7: D-Fructose 6-phosphate + D-Glyceraldehyde 3-phosphate <=> D-Erythrose 4-phosphate + D-Xylulose 5-phosphate. Reaction R01067 (CWS_00460), as in step 8 of module M00004.
Step 8: D-Erythrose 4-phosphate + Glycerone phosphate <=> Sedoheptulose 1,7-bisphosphate. Sedoheptulose 1,7-bisphosphate <=> Glycerone phosphate + D-Erythrose 4-phosphate (R01829, EC 4.1.2.13). Catalysed by fructose-bisphosphate aldolase, class II: CWS_02355.
Step 9: From the product of step 7: D-Erythrose 4-phosphate + D-Fructose 6-phosphate <=> Sedoheptulose 7-phosphate + D-Glyceraldehyde 3-phosphate. Reaction R08575 (CWS_00455), as in step 7 of module M00004.
Step 10: From the product of step 8: Sedoheptulose 1,7-bisphosphate <=> Sedoheptulose 7-phosphate. Reaction R01845. No gene is listed for this step.
Step 11: Sedoheptulose 7-phosphate + D-Glyceraldehyde 3-phosphate <=> D-Ribose 5-phosphate + D-Xylulose 5-phosphate. Reaction R01641 (CWS_00460), as in step 6 of module M00004.
Step 12: D-Ribose 5-phosphate <=> D-Ribulose 5-phosphate. Reaction R01056 (CWS_02155), as in step 5 of module M00004.
Step 13: From the product of step 11: D-Xylulose 5-phosphate <=> D-Ribulose 5-phosphate. Reaction R01529 (CWS_02775), as in step 4 of module M00004.
Step 14: D-Ribulose 5-phosphate <=> D-Ribulose 1,5-bisphosphate. Reaction R01523. No gene is listed for this step.

## Further reactions
Glycine <=> L-Serine. 5,10-Methylenetetrahydrofolate + Glycine + H2O <=> Tetrahydrofolate + L-Serine (R00945, EC 2.1.2.1). Catalysed by glycine hydroxymethyltransferase: glyA (CWS_01500).
2-Phospho-D-glycerate <=> Phosphoenolpyruvate. 2-Phospho-D-glycerate <=> Phosphoenolpyruvate + H2O (R00658, EC 4.2.1.11). Catalysed by enolase 1/2/3: eno (CWS_02175).
Acetate <=> Acetyl phosphate. ATP + Acetate <=> ADP + Acetyl phosphate (R00315, EC 2.7.2.1). Catalysed by acetate kinase: CWS_00915.
10-Formyltetrahydrofolate <=> 5,10-Methenyltetrahydrofolate. 5,10-Methenyltetrahydrofolate + H2O <=> 10-Formyltetrahydrofolate + H+ (R01655, EC 3.5.4.9). Catalysed by methylenetetrahydrofolate dehydrogenase (NADP+) / methenyltetrahydrofolate cyclohydrolase: CWS_02525.
5,10-Methenyltetrahydrofolate <=> 5,10-Methylenetetrahydrofolate. 5,10-Methylenetetrahydrofolate + NADP+ <=> 5,10-Methenyltetrahydrofolate + NADPH (R01220, EC 1.5.1.5). Catalysed by methylenetetrahydrofolate dehydrogenase (NADP+) / methenyltetrahydrofolate cyclohydrolase: CWS_02525.
5,10-Methylenetetrahydrofolate <=> 5-Methyltetrahydrofolate. 5-Methyltetrahydrofolate + NAD+ <=> 5,10-Methylenetetrahydrofolate + NADH + H+ (R07168, EC 1.5.1.54). Catalysed by methylenetetrahydrofolate reductase (NADH): metF (CWS_00215).
L-Aspartate <=> 4-Phospho-L-aspartate. ATP + L-Aspartate <=> ADP + 4-Phospho-L-aspartate (R00480, EC 2.7.2.4). Catalysed by bifunctional aspartokinase / homoserine dehydrogenase 1: thrA (CWS_01020).
4-Phospho-L-aspartate <=> L-Aspartate 4-semialdehyde. L-Aspartate 4-semialdehyde + Orthophosphate + NADP+ <=> 4-Phospho-L-aspartate + NADPH + H+ (R02291, EC 1.2.1.11). Catalysed by aspartate-semialdehyde dehydrogenase: CWS_02340.
D-Fructose 6-phosphate <=> D-Fructose 1,6-bisphosphate. ATP + D-Fructose 6-phosphate <=> ADP + D-Fructose 1,6-bisphosphate (R00756, EC 2.7.1.11). Catalysed by 6-phosphofructokinase 1: CWS_01585.
Pyruvate <=> Phosphoenolpyruvate. ATP + Pyruvate <=> ADP + Phosphoenolpyruvate (R00200, EC 2.7.1.40). Catalysed by pyruvate kinase: CWS_01660.
Pyruvate <=> Acetyl-CoA. Pyruvate + CoA + NAD+ <=> Acetyl-CoA + CO2 + NADH + H+ (R00209, EC 1.2.1.104). Catalysed by pyruvate dehydrogenase E1 component: aceE (CWS_01075); dihydrolipoyl dehydrogenase: CWS_01085; pyruvate dehydrogenase E2 component (dihydrolipoyllysine-residue acetyltransferase): CWS_01080.
2-Oxoglutarate <=> Succinyl-CoA. 2-Oxoglutarate + CoA + NAD+ <=> Succinyl-CoA + CO2 + NADH + H+ (R08549, EC 1.2.1.105). Catalysed by 2-oxoglutarate dehydrogenase E1 component: sucA (CWS_01570); dihydrolipoyl dehydrogenase: CWS_01085; 2-oxoglutarate dehydrogenase E2 component (dihydrolipoamide succinyltransferase): CWS_01575.
L-Glutamate <=> L-Glutamyl-tRNA(Glu). tRNA(Glu) + L-Glutamate + ATP <=> L-Glutamyl-tRNA(Glu) + Diphosphate + AMP (R05578, EC 6.1.1.17). Catalysed by glutamyl-tRNA synthetase: gltX (CWS_00330).
Porphobilinogen <=> Hydroxymethylbilane. 4 Porphobilinogen + H2O <=> Hydroxymethylbilane + 4 Ammonia (R00084, EC 2.5.1.61). Catalysed by hydroxymethylbilane synthase: hemC (CWS_03045).
Hydroxymethylbilane <=> Uroporphyrinogen III. Hydroxymethylbilane <=> Uroporphyrinogen III + H2O (R03165, EC 4.2.1.75). Catalysed by uroporphyrinogen-III synthase: CWS_03055.
Uroporphyrinogen III <=> Precorrin 2. 2 S-Adenosyl-L-methionine + Uroporphyrinogen III <=> 2 S-Adenosyl-L-homocysteine + Precorrin 2 (R03194, EC 2.1.1.107). Catalysed by uroporphyrin-III C-methyltransferase / precorrin-2 dehydrogenase / sirohydrochlorin ferrochelatase: CWS_02215.
Precorrin 2 <=> Sirohydrochlorin. Precorrin 2 + NAD+ <=> Sirohydrochlorin + NADH + H+ (R03947, EC 1.3.1.76). Catalysed by uroporphyrin-III C-methyltransferase / precorrin-2 dehydrogenase / sirohydrochlorin ferrochelatase: CWS_02215.
D-Ribose 5-phosphate <=> 5-Phospho-alpha-D-ribose 1-diphosphate. ATP + D-Ribose 5-phosphate <=> AMP + 5-Phospho-alpha-D-ribose 1-diphosphate (R01049, EC 2.7.6.1). Catalysed by ribose-phosphate pyrophosphokinase: CWS_00885.
L-Serine <=> O-Acetyl-L-serine. L-Serine + Acetyl-CoA <=> O-Acetyl-L-serine + CoA (R00586, EC 2.3.1.30). Catalysed by serine O-acetyltransferase: CWS_00255.
Hydrogen sulfide + O-Acetyl-L-serine <=> Acetate + L-Cysteine. O-Acetyl-L-serine + Hydrogen sulfide <=> L-Cysteine + Acetate (R00897, EC 2.5.1.47). Catalysed by cysteine synthase: CWS_00315.
L-Serine <=> 5,10-Methylenetetrahydromethanopterin. L-Serine + 5,6,7,8-Tetrahydromethanopterin <=> 5,10-Methylenetetrahydromethanopterin + Glycine + H2O (R09099, EC 2.1.2.1). Catalysed by glycine hydroxymethyltransferase: glyA.
2-Phospho-D-glycerate <=> 3-Phospho-D-glycerate (R01518, EC 5.4.2.11). Catalysed by 2,3-bisphosphoglycerate-dependent phosphoglycerate mutase: gpmA (CWS_01580).
alpha-D-Glucose 6-phosphate <=> beta-D-Fructose 6-phosphate (R02740, EC 5.3.1.9). Catalysed by glucose-6-phosphate isomerase: pgi.
L-Aspartate 4-semialdehyde <=> (2S,4S)-4-Hydroxy-2,3,4,5-tetrahydrodipicolinate. L-Aspartate 4-semialdehyde + Pyruvate <=> (2S,4S)-4-Hydroxy-2,3,4,5-tetrahydrodipicolinate + H2O (R10147, EC 4.3.3.7). Catalysed by 4-hydroxy-tetrahydrodipicolinate synthase: CWS_00475.
3'-Phosphoadenylyl sulfate <=> Adenylyl sulfate. 3'-Phosphoadenylyl sulfate + H2O <=> Adenylyl sulfate + Orthophosphate (R00508, EC 3.1.3.7). Catalysed by 3'(2'), 5'-bisphosphate nucleotidase: CWS_02885.
D-Fructose 1-phosphate <=> Glycerone phosphate. D-Fructose 1-phosphate <=> Glycerone phosphate + D-Glyceraldehyde (R02568, EC 4.1.2.13). Catalysed by fructose-bisphosphate aldolase, class II: CWS_02355.
L-Homoserine <=> O-Phospho-L-homoserine. ATP + L-Homoserine <=> ADP + O-Phospho-L-homoserine (R01771, EC 2.7.1.39). Catalysed by homoserine kinase: CWS_01015.
O-Phospho-L-homoserine <=> L-Threonine. O-Phospho-L-homoserine + H2O <=> L-Threonine + Orthophosphate (R01466, EC 4.2.3.1). Catalysed by threonine synthase: CWS_01010.
L-Homoserine <=> L-Aspartate 4-semialdehyde. L-Homoserine + NAD+ <=> L-Aspartate 4-semialdehyde + NADH + H+ (R01773, EC 1.1.1.3). Catalysed by bifunctional aspartokinase / homoserine dehydrogenase 1: thrA.
L-Homoserine <=> L-Aspartate 4-semialdehyde. L-Homoserine + NADP+ <=> L-Aspartate 4-semialdehyde + NADPH + H+ (R01775, EC 1.1.1.3). Catalysed by bifunctional aspartokinase / homoserine dehydrogenase 1: thrA.
N-Succinyl-LL-2,6-diaminoheptanedioate <=> LL-2,6-Diaminoheptanedioate. N-Succinyl-LL-2,6-diaminoheptanedioate + H2O <=> Succinate + LL-2,6-Diaminoheptanedioate (R02734, EC 3.5.1.18). Catalysed by succinyl-diaminopimelate desuccinylase: CWS_00465.
LL-2,6-Diaminoheptanedioate <=> meso-2,6-Diaminoheptanedioate (R02735, EC 5.1.1.7). Catalysed by diaminopimelate epimerase: dapF (CWS_03035).
meso-2,6-Diaminoheptanedioate <=> L-Lysine. meso-2,6-Diaminoheptanedioate <=> L-Lysine + CO2 (R00451, EC 4.1.1.20). Catalysed by diaminopimelate decarboxylase: CWS_02285.
O-Phospho-L-serine <=> 3-Phosphonooxypyruvate. O-Phospho-L-serine + 2-Oxoglutarate <=> 3-Phosphonooxypyruvate + L-Glutamate (R04173, EC 2.6.1.52). Catalysed by phosphoserine aminotransferase: CWS_01625.
2,3,4,5-Tetrahydrodipicolinate <=> (2S,4S)-4-Hydroxy-2,3,4,5-tetrahydrodipicolinate. 2,3,4,5-Tetrahydrodipicolinate + NAD+ + H2O <=> (2S,4S)-4-Hydroxy-2,3,4,5-tetrahydrodipicolinate + NADH + H+ (R04198, EC 1.17.1.8). Catalysed by 4-hydroxy-tetrahydrodipicolinate reductase: CWS_00765.
2,3,4,5-Tetrahydrodipicolinate <=> (2S,4S)-4-Hydroxy-2,3,4,5-tetrahydrodipicolinate. 2,3,4,5-Tetrahydrodipicolinate + NADP+ + H2O <=> (2S,4S)-4-Hydroxy-2,3,4,5-tetrahydrodipicolinate + NADPH + H+ (R04199, EC 1.17.1.8). Catalysed by 4-hydroxy-tetrahydrodipicolinate reductase: CWS_00765.
2,3,4,5-Tetrahydrodipicolinate <=> N-Succinyl-2-L-amino-6-oxoheptanedioate. Succinyl-CoA + 2,3,4,5-Tetrahydrodipicolinate + H2O <=> CoA + N-Succinyl-2-L-amino-6-oxoheptanedioate (R04365, EC 2.3.1.117). Catalysed by 2,3,4,5-tetrahydropyridine-2,6-dicarboxylate N-succinyltransferase: dapD (CWS_01210).
N-Succinyl-LL-2,6-diaminoheptanedioate <=> N-Succinyl-2-L-amino-6-oxoheptanedioate. N-Succinyl-LL-2,6-diaminoheptanedioate + 2-Oxoglutarate <=> N-Succinyl-2-L-amino-6-oxoheptanedioate + L-Glutamate (R04475, EC 2.6.1.17). Catalysed by acetylornithine/N-succinyldiaminopimelate aminotransferase: argD (CWS_02760).

## Other genes on the map
CWS_03105: ferredoxin, 2Fe-2S [K04755]

## Modules complete in this genome
Pentose phosphate pathway (Pentose phosphate cycle) (M00004)
Pentose phosphate pathway, oxidative phase, glucose-6P => ribulose-5P (M00006)
Pentose phosphate pathway, non-oxidative phase, fructose-6P => ribose-5P (M00007)
Assimilatory sulfate reduction, sulfate => H2S (M00176)
